One subsystem of Nostoc-punctiforme (paromita98/RECONSTRUCTION-OF-GENOME-SCALE-METABOLIC-MODEL), a genome-scale metabolic model of Nostoc punctiforme: 4 reactions and 2 genes.

reaction | equation | compartment | EC | gene rule | PMID
GDP-mannose 4,6-hydro-lyase (GDP-4-dehydro-6-deoxy-D-mannose-forming) | GDP-mannose → H2O + GDP-4-dehydro-D-rhamnose | cytosol | 4.2.1.47 | NC_010628_1_399031_399978 or NC_010628_1_4379709_4380686 | -
GDP-L-fucose:NADP+ 4-oxidoreductase (3,5-epimerizing) | NADP + GDP-L-fucose ⇌ H+ + NADPH + GDP-4-dehydro-D-rhamnose | cytosol | 1.1.1.271 | - | -
rxn04865 | GDP-4-dehydro-D-rhamnose ⇌ GDP-4-keto-6-L-deoxygalactose | cytosol | 1.1.1.271 | - | -
rxn04866 | H+ + NADPH + GDP-4-keto-6-L-deoxygalactose ⇌ NADP + GDP-L-fucose | cytosol | 1.1.1.271 | - | -

Subsystem: GDP-L-fucose biosynthesis I (from GDP-D-mannose)